One subsystem of AGORA2 Helicobacter pylori Hp P 16, a genome-scale metabolic model of Helicobacter pylori Hp P 16, version 2.01: 199 reactions.
Reactions are grouped by the subsystem they have in other AGORA2 strains.

1. acetoacetate diffusion extracellular to periplasm
   Acetoacetate [extracellular] <=> Acetoacetate [periplasm]

2. Acetoacetate Transport via Proton Symport, periplasmatic
   Acetoacetate [periplasm] + H+ [periplasm] <=> Acetoacetate [cytoplasm] + H+ [cytoplasm]

3. acetate diffusion extracellular to periplasm
   Acetate [extracellular] <=> Acetate [periplasm]

4. Acetate Reversible Transport via Proton Symport, periplasmatic
   Acetate [periplasm] + H+ [periplasm] <=> Acetate [cytoplasm] + H+ [cytoplasm]

5. Adenine diffusion extracellular to periplasm
   Adenine [extracellular] <=> Adenine [periplasm]

6. Adenosylcobalamin diffusion extracellular to periplasm
   Adenosylcobalamin [extracellular] <=> Adenosylcobalamin [periplasm]

7. Adenosylcobalamin transport via ABC system, periplasmatic
   Adenosylcobalamin [periplasm] + ATP [cytoplasm] + H2O [cytoplasm] => Adenosylcobalamin [cytoplasm] + ADP [cytoplasm] + H+ [cytoplasm] + phosphate [cytoplasm]

8. 2-Oxoglutarate diffusion extracellular to periplasm
   2-Oxoglutarate [extracellular] <=> 2-Oxoglutarate [periplasm]

9. 2-oxoglutarate reversible transport via symport, periplasmatic
   2-Oxoglutarate [periplasm] + H+ [periplasm] <=> 2-Oxoglutarate [cytoplasm] + H+ [cytoplasm]

10. L-alanyl-L-aspartate diffusion extracellular to periplasm
   L-alanyl-L-aspartate [extracellular] <=> L-alanyl-L-aspartate [periplasm]

11. L-alanyl-L-aspartate transport via ABC system, periplasmatic
   L-alanyl-L-aspartate [periplasm] + ATP [cytoplasm] + H2O [cytoplasm] => ADP [cytoplasm] + L-alanyl-L-aspartate [cytoplasm] + H+ [cytoplasm] + phosphate [cytoplasm]

12. L-alanyl-L-glutamine diffusion extracellular to periplasm
   L-alanyl-L-glutamine [extracellular] <=> L-alanyl-L-glutamine [periplasm]

13. L-alanyl-L-glutamine transport via ABC system, periplasmatic
   L-alanyl-L-glutamine [periplasm] + ATP [cytoplasm] + H2O [cytoplasm] => ADP [cytoplasm] + L-alanyl-L-glutamine [cytoplasm] + H+ [cytoplasm] + phosphate [cytoplasm]

14. L-alanyl-L-glutamate diffusion extracellular to periplasm
   L-alanyl-L-glutamate [extracellular] <=> L-alanyl-L-glutamate [periplasm]

15. L-alanyl-L-glutamate transport via ABC system, periplasmatic
   L-alanyl-L-glutamate [periplasm] + ATP [cytoplasm] + H2O [cytoplasm] => ADP [cytoplasm] + L-alanyl-L-glutamate [cytoplasm] + H+ [cytoplasm] + phosphate [cytoplasm]

16. L-alanylglycine diffusion extracellular to periplasm
   L-alanylglycine [extracellular] <=> L-alanylglycine [periplasm]

17. L-alanylglycine transport via ABC system, periplasmatic
   L-alanylglycine [periplasm] + ATP [cytoplasm] + H2O [cytoplasm] => ADP [cytoplasm] + L-alanylglycine [cytoplasm] + H+ [cytoplasm] + phosphate [cytoplasm]

18. L-alanyl-L-histidine diffusion extracellular to periplasm
   L-alanyl-L-histidine [extracellular] <=> L-alanyl-L-histidine [periplasm]

19. L-alanyl-L-histidine transport via ABC system, periplasmatic
   L-alanyl-L-histidine [periplasm] + ATP [cytoplasm] + H2O [cytoplasm] => ADP [cytoplasm] + L-alanyl-L-histidine [cytoplasm] + H+ [cytoplasm] + phosphate [cytoplasm]

20. L-alanyl-L-leucine diffusion extracellular to periplasm
   L-alanyl-L-leucine [extracellular] <=> L-alanyl-L-leucine [periplasm]

21. L-alanyl-L-leucine transport via ABC system, periplasmatic
   L-alanyl-L-leucine [periplasm] + ATP [cytoplasm] + H2O [cytoplasm] => ADP [cytoplasm] + L-alanyl-L-leucine [cytoplasm] + H+ [cytoplasm] + phosphate [cytoplasm]

22. L-alanyl-L-threonine diffusion extracellular to periplasm
   L-alanyl-L-threonine [extracellular] <=> L-alanyl-L-threonine [periplasm]

23. L-alanyl-L-threonine transport via ABC system, periplasmatic
   L-alanyl-L-threonine [periplasm] + ATP [cytoplasm] + H2O [cytoplasm] => ADP [cytoplasm] + L-alanyl-L-threonine [cytoplasm] + H+ [cytoplasm] + phosphate [cytoplasm]

24. L-alanine diffusion extracellular to periplasm
   L-alanine [extracellular] <=> L-alanine [periplasm]

25. L-Alanine Reversible Transport via Proton Symport, periplasmatic
   L-alanine [periplasm] + H+ [periplasm] <=> L-alanine [cytoplasm] + H+ [cytoplasm]

26. L-arginine diffusion extracellular to periplasm
   L-arginine [extracellular] <=> L-arginine [periplasm]

27. L arginine transport in via proton symport, periplasmatic
   L-arginine [periplasm] + H+ [periplasm] => L-arginine [cytoplasm] + H+ [cytoplasm]

28. L-asparagine diffusion extracellular to periplasm
   L-asparagine [extracellular] <=> L-asparagine [periplasm]

29. L-asparagine reversible transport via proton symport, periplasmatic
   L-asparagine [periplasm] + H+ [periplasm] <=> L-asparagine [cytoplasm] + H+ [cytoplasm]

30. L-aspartate diffusion extracellular to periplasm
   L-aspartate [extracellular] <=> L-aspartate [periplasm]

31. L-aspartate reversible transport via proton symport, periplasmatic
   L-aspartate [periplasm] + H+ [periplasm] <=> L-aspartate [cytoplasm] + H+ [cytoplasm]

32. Biotin diffusion extracellular to periplasm
   Biotin [extracellular] <=> Biotin [periplasm]

33. butyrate diffusion extracellular to periplasm
   Butyrate [extracellular] <=> Butyrate [periplasm]

34. Butyrate Transport via Proton Symport, Reversible, periplasmatic
   Butyrate [periplasm] + H+ [periplasm] <=> Butyrate [cytoplasm] + H+ [cytoplasm]

35. Benzamide transport via proton symport, periplasm
   Benzamide [periplasm] + H+ [periplasm] <=> Benzamide [cytoplasm] + H+ [cytoplasm]

36. beta-glucuronidase reaction product export Benzoate, periplasmatic
   benzoate [cytoplasm] => benzoate [periplasm]

37. benzoate diffusion extracellular to periplasm
   benzoate [extracellular] <=> benzoate [periplasm]

38. chenodeoxycholate diffusion extracellular to periplasm
   chenodeoxycholate [extracellular] <=> chenodeoxycholate [periplasm]

39. calcium(2+) diffusion extracellular to periplasm, EC 3.6.3.8
   calcium(2+) [extracellular] <=> calcium(2+) [periplasm]

40. Calcium transport via proton antiport, irreversible, periplasmatic
   calcium(2+) [periplasm] + H+ [cytoplasm] => calcium(2+) [cytoplasm] + H+ [periplasm]

41. L-cysteinylglycine diffusion extracellular to periplasm
   L-cysteinylglycine [extracellular] <=> L-cysteinylglycine [periplasm]

42. L-cysteinylglycine transport via ABC system, periplasmatic
   ATP [cytoplasm] + L-cysteinylglycine [periplasm] + H2O [cytoplasm] => ADP [cytoplasm] + L-cysteinylglycine [cytoplasm] + H+ [cytoplasm] + phosphate [cytoplasm]

43. Cholate diffusion extracellular to periplasm
   Cholate [extracellular] <=> Cholate [periplasm]

44. Chloride diffusion extracellular to periplasm
   Chloride [extracellular] <=> Chloride [periplasm]

45. Major Facilitator(MFS) TCDB:2.A.1.14.6, periplasmatic
   Chloride [periplasm] <=> Chloride [cytoplasm]

46. carbon dioxide diffusion extracellular to periplasm
   CO2 [extracellular] <=> CO2 [periplasm]

47. CO2 Transporter via Diffusion, periplasmatic
   CO2 [periplasm] <=> CO2 [cytoplasm]

48. Co2+ diffusion extracellular to periplasm
   Co2+ [extracellular] <=> Co2+ [periplasm]

49. cobalt transport in/out via permease (no H+), periplasmatic
   Co2+ [cytoplasm] <=> Co2+ [periplasm]

50. Cu2+ diffusion extracellular to periplasm
   Cu2+ [extracellular] <=> Cu2+ [periplasm]

51. Copper transport via ABC system, periplasmatic
   ATP [cytoplasm] + Cu2+ [periplasm] + H2O [cytoplasm] => ADP [cytoplasm] + Cu2+ [cytoplasm] + H+ [cytoplasm] + phosphate [cytoplasm]

52. L-cysteine diffusion extracellular to periplasm
   L-cysteine [extracellular] <=> L-cysteine [periplasm]

53. L-cysteine reversible transport via proton symport, periplasmatic
   L-cysteine [periplasm] + H+ [periplasm] <=> L-cysteine [cytoplasm] + H+ [cytoplasm]

54. deoxycholic acid diffusion extracellular to periplasm
   deoxycholic acid [extracellular] <=> deoxycholic acid [periplasm]

55. glycochenodeoxycholate diffusion extracellular to periplasm
   glycochenodeoxycholate [extracellular] <=> glycochenodeoxycholate [periplasm]

56. Fe2+ diffusion extracellular to periplasm
   Fe2+ [extracellular] <=> Fe2+ [periplasm]

57. iron (II) transport via ABC system, periplasmatic
   ATP [cytoplasm] + Fe2+ [periplasm] + H2O [cytoplasm] => ADP [cytoplasm] + Fe2+ [cytoplasm] + H+ [cytoplasm] + phosphate [cytoplasm]

58. Fe3+ diffusion extracellular to periplasm
   Fe3+ [extracellular] <=> Fe3+ [periplasm]

59. iron (III) transport via ABC system, periplasmatic, EC 3.6.3.30
   ATP [cytoplasm] + Fe3+ [periplasm] + H2O [cytoplasm] => ADP [cytoplasm] + Fe3+ [cytoplasm] + H+ [cytoplasm] + phosphate [cytoplasm]

60. Folate diffusion extracellular to periplasm
   Folate [extracellular] <=> Folate [periplasm]

61. FOLt, periplasmatic
   Folate [periplasm] + H+ [periplasm] <=> Folate [cytoplasm] + H+ [cytoplasm]

62. Fumarate diffusion extracellular to periplasm
   Fumarate [extracellular] <=> Fumarate [periplasm]

63. fumarate reversible transport via symport, periplasmatic
   Fumarate [periplasm] + H+ [periplasm] <=> Fumarate [cytoplasm] + H+ [cytoplasm]

64. D-Galactose diffusion extracellular to periplasm
   D-Galactose [extracellular] <=> D-Galactose [periplasm]

65. D-Galactose Transport via Proton Symport, periplasmatic
   D-Galactose [periplasm] + 2 H+ [periplasm] <=> D-Galactose [cytoplasm] + 2 H+ [cytoplasm]

66. Glycocholate diffusion extracellular to periplasm
   glycocholate [extracellular] <=> glycocholate [periplasm]

67. D-gluconate diffusion extracellular to periplasm
   D-gluconate [extracellular] <=> D-gluconate [periplasm]

68. D-gluconate transport via proton symport, reversible, periplasmatic
   D-gluconate [periplasm] + H+ [periplasm] <=> D-gluconate [cytoplasm] + H+ [cytoplasm]

69. D-glucose diffusion extracellular to periplasm
   D-glucose [extracellular] <=> D-glucose [periplasm]

70. D-glucose transport in via proton symport, periplasmatic
   D-glucose [periplasm] + H+ [periplasm] => D-glucose [cytoplasm] + H+ [cytoplasm]

71. L-glutamine diffusion extracellular to periplasm
   L-glutamine [extracellular] <=> L-glutamine [periplasm]

72. L-glutamine transport via ABC system, periplasmatic, EC 3.6.3.21
   ATP [cytoplasm] + L-glutamine [periplasm] + H2O [cytoplasm] => ADP [cytoplasm] + L-glutamine [cytoplasm] + H+ [cytoplasm] + phosphate [cytoplasm]

73. L-glutamate diffusion extracellular to periplasm
   L-glutamate [extracellular] <=> L-glutamate [periplasm]

74. Na+/glutamate symport (reversible), periplasmatic
   L-glutamate [periplasm] + Sodium [periplasm] <=> L-glutamate [cytoplasm] + Sodium [cytoplasm]

75. Glycyl-L-asparagine diffusion extracellular to periplasm
   Glycyl-L-asparagine [extracellular] <=> Glycyl-L-asparagine [periplasm]

76. Glycyl-L-asparagine transport via ABC system, periplasmatic
   ATP [cytoplasm] + Glycyl-L-asparagine [periplasm] + H2O [cytoplasm] => ADP [cytoplasm] + Glycyl-L-asparagine [cytoplasm] + H+ [cytoplasm] + phosphate [cytoplasm]

77. Glycyl-L-aspartate diffusion extracellular to periplasm
   Glycyl-L-aspartate [extracellular] <=> Glycyl-L-aspartate [periplasm]

78. Glycyl-L-aspartate transport via ABC system, periplasmatic
   ATP [cytoplasm] + Glycyl-L-aspartate [periplasm] + H2O [cytoplasm] => ADP [cytoplasm] + Glycyl-L-aspartate [cytoplasm] + H+ [cytoplasm] + phosphate [cytoplasm]

79. glycine betaine diffusion extracellular to periplasm
   glycine betaine [extracellular] <=> glycine betaine [periplasm]

80. Glycine betaine transport via ABC system, periplasmatic
   ATP [cytoplasm] + glycine betaine [periplasm] + H2O [cytoplasm] => ADP [cytoplasm] + glycine betaine [cytoplasm] + H+ [cytoplasm] + phosphate [cytoplasm]

81. Gly-Cys diffusion extracellular to periplasm
   Gly-Cys [extracellular] <=> Gly-Cys [periplasm]

82. Gly-Cys ABC transporter, periplasmatic
   ATP [cytoplasm] + Gly-Cys [periplasm] + H2O [cytoplasm] => ADP [cytoplasm] + Gly-Cys [cytoplasm] + H+ [cytoplasm] + phosphate [cytoplasm]

83. Glycerol diffusion extracellular to periplasm
   Glycerol [extracellular] <=> Glycerol [periplasm]

84. Glycerol Transport via Channel, periplasmatic
   Glycerol [cytoplasm] <=> Glycerol [periplasm]

85. Glycyl-L-glutamine diffusion extracellular to periplasm
   Glycyl-L-glutamine [extracellular] <=> Glycyl-L-glutamine [periplasm]

86. Glycyl-L-glutamine transport via ABC system, periplasmatic
   ATP [cytoplasm] + Glycyl-L-glutamine [periplasm] + H2O [cytoplasm] => ADP [cytoplasm] + Glycyl-L-glutamine [cytoplasm] + H+ [cytoplasm] + phosphate [cytoplasm]

87. Glycyl-L-glutamate diffusion extracellular to periplasm
   Glycyl-L-glutamate [extracellular] <=> Glycyl-L-glutamate [periplasm]

88. Glycyl-L-glutamate transport via ABC system, periplasmatic
   ATP [cytoplasm] + Glycyl-L-glutamate [periplasm] + H2O [cytoplasm] => ADP [cytoplasm] + Glycyl-L-glutamate [cytoplasm] + H+ [cytoplasm] + phosphate [cytoplasm]

89. Glycylleucine diffusion extracellular to periplasm
   Glycylleucine [extracellular] <=> Glycylleucine [periplasm]

90. Transport of Glycylleucine by the Apical Pept1 Amino Acid Transporters, periplasmatic
   Glycylleucine [periplasm] + H+ [periplasm] => Glycylleucine [cytoplasm] + H+ [cytoplasm]

91. Glycyl-L-methionine diffusion extracellular to periplasm
   Glycyl-L-methionine [extracellular] <=> Glycyl-L-methionine [periplasm]

92. Glycyl-L-methionine transport via ABC system, periplasmatic
   ATP [cytoplasm] + Glycyl-L-methionine [periplasm] + H2O [cytoplasm] => ADP [cytoplasm] + Glycyl-L-methionine [cytoplasm] + H+ [cytoplasm] + phosphate [cytoplasm]

93. Glycylphenylalanine diffusion extracellular to periplasm
   Glycylphenylalanine [extracellular] <=> Glycylphenylalanine [periplasm]

94. Glycyl-L-phenylalanine transport via ABC system, periplasmatic
   ATP [cytoplasm] + Glycylphenylalanine [periplasm] + H2O [cytoplasm] => ADP [cytoplasm] + Glycylphenylalanine [cytoplasm] + H+ [cytoplasm] + phosphate [cytoplasm]

95. Glycylproline diffusion extracellular to periplasm
   Glycylproline [extracellular] <=> Glycylproline [periplasm]

96. Glycyl-L-proline transport via ABC system, periplasmatic
   ATP [cytoplasm] + Glycylproline [periplasm] + H2O [cytoplasm] => ADP [cytoplasm] + Glycylproline [cytoplasm] + H+ [cytoplasm] + phosphate [cytoplasm]

97. Glycyl-L-tyrosine diffusion extracellular to periplasm
   Glycyl-L-tyrosine [extracellular] <=> Glycyl-L-tyrosine [periplasm]

98. Glycyl-L-tyrosine transport via ABC system, periplasmatic
   ATP [cytoplasm] + Glycyl-L-tyrosine [periplasm] + H2O [cytoplasm] => ADP [cytoplasm] + Glycyl-L-tyrosine [cytoplasm] + H+ [cytoplasm] + phosphate [cytoplasm]

99. Glycine diffusion extracellular to periplasm
   Glycine [extracellular] <=> Glycine [periplasm]

100. Water diffusion extracellular to periplasm
   H2O [extracellular] <=> H2O [periplasm]

101. H2O Transport via Diffusion, periplasmatic
   H2O [periplasm] <=> H2O [cytoplasm]

102. Hydrogen sulfide diffusion extracellular to periplasm
   Hydrogen sulfide [extracellular] <=> Hydrogen sulfide [periplasm]

103. h2s transport (diffusion), periplasmatic
   Hydrogen sulfide [periplasm] <=> Hydrogen sulfide [cytoplasm]

104. L-histidine diffusion extracellular to periplasm
   L-histidine [extracellular] <=> L-histidine [periplasm]

105. L-histidine reversible transport via proton symport, periplasmatic
   H+ [periplasm] + L-histidine [periplasm] <=> H+ [cytoplasm] + L-histidine [cytoplasm]

106. Hypoxanthine diffusion extracellular to periplasm
   Hypoxanthine [extracellular] <=> Hypoxanthine [periplasm]

107. Hypoxanthine Transport, periplasmatic
   Hypoxanthine [periplasm] <=> Hypoxanthine [cytoplasm]

108. proton diffusion extracellular to periplasm
   H+ [extracellular] <=> H+ [periplasm]

109. L-isoleucine diffusion extracellular to periplasm
   L-isoleucine [extracellular] <=> L-isoleucine [periplasm]

110. L-isoleucine reversible transport via proton symport, periplasmatic
   H+ [periplasm] + L-isoleucine [periplasm] <=> H+ [cytoplasm] + L-isoleucine [cytoplasm]

111. potassium diffusion extracellular to periplasm
   potassium [extracellular] <=> potassium [periplasm]

112. potassium transport via uniport reversible (facilitated diffusion), periplasmatic
   potassium [periplasm] <=> potassium [cytoplasm]

113. ZN2t4, periplasmatic
   H+ [periplasm] + potassium [periplasm] + Zinc [cytoplasm] <=> H+ [cytoplasm] + potassium [cytoplasm] + Zinc [periplasm]

114. Zinc diffusion extracellular to periplasm
   Zinc [extracellular] <=> Zinc [periplasm]

115. L-lactate diffusion extracellular to periplasm
   L-lactate [extracellular] <=> L-lactate [periplasm]

116. L-Lactate Reversible Transport via Proton Symport, periplasmatic
   H+ [periplasm] + L-lactate [periplasm] <=> H+ [cytoplasm] + L-lactate [cytoplasm]

117. L-leucine diffusion extracellular to periplasm
   L-leucine [extracellular] <=> L-leucine [periplasm]

118. L-leucine reversible transport via proton symport, periplasmatic
   H+ [periplasm] + L-leucine [periplasm] <=> H+ [cytoplasm] + L-leucine [cytoplasm]

119. Glycodeoxycholic Acid diffusion extracellular to periplasm
   Glycodeoxycholic Acid [extracellular] <=> Glycodeoxycholic Acid [periplasm]

120. (S)-malate(2-) diffusion extracellular to periplasm
   L-malate [extracellular] <=> L-malate [periplasm]

121. na1[c]/malate symporter, periplasmatic
   L-malate [periplasm] + Sodium [periplasm] <=> L-malate [cytoplasm] + Sodium [cytoplasm]

122. L-malate reversible transport via proton symport, periplasmatic
   H+ [periplasm] + L-malate [periplasm] <=> H+ [cytoplasm] + L-malate [cytoplasm]

123. L-methionyl-L-alanine diffusion extracellular to periplasm
   L-methionyl-L-alanine [extracellular] <=> L-methionyl-L-alanine [periplasm]

124. L-methionyl-L-alanine transport via ABC system, periplasmatic
   ATP [cytoplasm] + H2O [cytoplasm] + L-methionyl-L-alanine [periplasm] => ADP [cytoplasm] + H+ [cytoplasm] + L-methionyl-L-alanine [cytoplasm] + phosphate [cytoplasm]

125. L-methionine-R-sulfoxide diffusion extracellular to periplasm
   L-methionine-R-sulfoxide [extracellular] <=> L-methionine-R-sulfoxide [periplasm]

126. L-methionine R-oxide transport via ABC system, periplasmatic
   ATP [cytoplasm] + H2O [cytoplasm] + L-methionine-R-sulfoxide [periplasm] => ADP [cytoplasm] + H+ [cytoplasm] + L-methionine-R-sulfoxide [cytoplasm] + phosphate [cytoplasm]

127. L-Methionine Sulfoxide diffusion extracellular to periplasm
   L-Methionine Sulfoxide [extracellular] <=> L-Methionine Sulfoxide [periplasm]

128. L-methionine S-oxide transport via ABC system, periplasmatic
   ATP [cytoplasm] + H2O [cytoplasm] + L-Methionine Sulfoxide [periplasm] => ADP [cytoplasm] + H+ [cytoplasm] + L-Methionine Sulfoxide [cytoplasm] + phosphate [cytoplasm]

129. D-Methionine diffusion extracellular to periplasm
   D-Methionine [extracellular] <=> D-Methionine [periplasm]

130. D-methionine transport via ABC system, periplasmatic
   ATP [cytoplasm] + H2O [cytoplasm] + D-Methionine [periplasm] => ADP [cytoplasm] + H+ [cytoplasm] + D-Methionine [cytoplasm] + phosphate [cytoplasm]

131. L-methionine diffusion extracellular to periplasm
   L-methionine [extracellular] <=> L-methionine [periplasm]

132. L-methionine transport via ABC system, periplasmatic
   ATP [cytoplasm] + H2O [cytoplasm] + L-methionine [periplasm] => ADP [cytoplasm] + H+ [cytoplasm] + L-methionine [cytoplasm] + phosphate [cytoplasm]

133. magnesium diffusion extracellular to periplasm
   magnesium [extracellular] <=> magnesium [periplasm]

134. magnesium transport via ABC system, periplasmatic
   ATP [cytoplasm] + H2O [cytoplasm] + magnesium [periplasm] => ADP [cytoplasm] + H+ [cytoplasm] + magnesium [cytoplasm] + phosphate [cytoplasm]

135. magnesium transport in/out via permease (no H+), periplasmatic
   magnesium [cytoplasm] <=> magnesium [periplasm]

136. Menaquinone Secretion/ Uptake (Menaquinone 8), periplasmatic
   Menaquinone 8 [cytoplasm] <=> Menaquinone 8 [periplasm]

137. Menaquinone 8 diffusion extracellular to periplasm
   Menaquinone 8 [extracellular] <=> Menaquinone 8 [periplasm]

138. Mn2+ diffusion extracellular to periplasm
   Mn2+ [extracellular] <=> Mn2+ [periplasm]

139. manganese transport in via proton symport, periplasmatic
   H+ [periplasm] + Mn2+ [periplasm] => H+ [cytoplasm] + Mn2+ [cytoplasm]

140. Sodium diffusion extracellular to periplasm
   Sodium [extracellular] <=> Sodium [periplasm]

141. nark, periplasmatic
   Nitrite [cytoplasm] => Nitrite [periplasm]

142. Nitrite diffusion extracellular to periplasm
   Nitrite [extracellular] <=> Nitrite [periplasm]

143. sodium transport out via proton antiport, periplasmatic
   H+ [periplasm] + Sodium [cytoplasm] => H+ [cytoplasm] + Sodium [periplasm]

144. Nicotinamide transport by proton symport reversible, periplasmatic
   H+ [cytoplasm] + Nicotinamide [cytoplasm] <=> H+ [periplasm] + Nicotinamide [periplasm]

145. Nicotinamide diffusion extracellular to periplasm
   Nicotinamide [extracellular] <=> Nicotinamide [periplasm]

146. Transport of Ammonium ion, periplasmatic
   Ammonium [periplasm] <=> Ammonium [cytoplasm]

147. Ammonium diffusion extracellular to periplasm
   Ammonium [extracellular] <=> Ammonium [periplasm]

148. nickel diffusion extracellular to periplasm
   nickel [extracellular] <=> nickel [periplasm]

149. nickel transport via ABC system, periplasmatic
   ATP [cytoplasm] + H2O [cytoplasm] + nickel [periplasm] => ADP [cytoplasm] + H+ [cytoplasm] + nickel [cytoplasm] + phosphate [cytoplasm]

150. O2 transport in via diffusion, periplasmatic
   O2 [periplasm] => O2 [cytoplasm]

151. O2 diffusion extracellular to periplasm
   O2 [extracellular] <=> O2 [periplasm]

152. Protoheme diffusion extracellular to periplasm
   Protoheme [extracellular] <=> Protoheme [periplasm]

153. Heme transport via ABC system, periplasmatic
   ATP [cytoplasm] + H2O [cytoplasm] + Protoheme [periplasm] => ADP [cytoplasm] + H+ [cytoplasm] + Protoheme [cytoplasm] + phosphate [cytoplasm]

154. L-phenylalanine diffusion extracellular to periplasm
   L-phenylalanine [extracellular] <=> L-phenylalanine [periplasm]

155. L-phenylalanine reversible transport via proton symport, periplasmatic
   H+ [periplasm] + L-phenylalanine [periplasm] <=> H+ [cytoplasm] + L-phenylalanine [cytoplasm]

156. Pimelate diffusion extracellular to periplasm
   Pimelate [extracellular] <=> Pimelate [periplasm]

157. pimelate transport via diffusion, reversible, periplasmatic
   Pimelate [periplasm] <=> Pimelate [cytoplasm]

158. Transport of Orthophosphate, periplasmatic
   H+ [periplasm] + phosphate [periplasm] <=> H+ [cytoplasm] + phosphate [cytoplasm]

159. hydrogenphosphate diffusion extracellular to periplasm
   phosphate [extracellular] <=> phosphate [periplasm]

160. (R)-Pantothenate diffusion extracellular to periplasm
   (R)-Pantothenate [extracellular] <=> (R)-Pantothenate [periplasm]

161. Pantothenate sodium symporter, periplasmatic
   Sodium [periplasm] + (R)-Pantothenate [periplasm] => Sodium [cytoplasm] + (R)-Pantothenate [cytoplasm]

162. Diphosphate export via proton symport, periplasmatic
   H+ [cytoplasm] + Diphosphate [cytoplasm] => H+ [periplasm] + Diphosphate [periplasm]

163. Diphosphate diffusion extracellular to periplasm
   Diphosphate [extracellular] <=> Diphosphate [periplasm]

164. L-proline diffusion extracellular to periplasm
   L-proline [extracellular] <=> L-proline [periplasm]

165. Transport of Proline via Pat4, periplasmatic
   L-proline [periplasm] <=> L-proline [cytoplasm]

166. L-proline transport via ABC system, periplasmatic
   ATP [cytoplasm] + H2O [cytoplasm] + L-proline [periplasm] => ADP [cytoplasm] + H+ [cytoplasm] + phosphate [cytoplasm] + L-proline [cytoplasm]

167. L proline transport in via proton symport, periplasmatic
   H+ [periplasm] + L-proline [periplasm] => H+ [cytoplasm] + L-proline [cytoplasm]

168. Na+/Proline-L Symporter, periplasmatic
   Sodium [periplasm] + L-proline [periplasm] => Sodium [cytoplasm] + L-proline [cytoplasm]

169. Putrescine diffusion extracellular to periplasm
   Putrescine [extracellular] <=> Putrescine [periplasm]

170. putrescine transport in via proton symport, periplasmatic
   H+ [periplasm] + Putrescine [periplasm] => H+ [cytoplasm] + Putrescine [cytoplasm]

171. Pyridoxine diffusion extracellular to periplasm
   Pyridoxine [extracellular] <=> Pyridoxine [periplasm]

172. Pyridoxine transport via ECF transporter, periplasmatic
   ATP [cytoplasm] + H2O [cytoplasm] + Pyridoxine [periplasm] => ADP [cytoplasm] + H+ [cytoplasm] + phosphate [cytoplasm] + Pyridoxine [cytoplasm]

173. Pyridoxal diffusion extracellular to periplasm
   Pyridoxal [extracellular] <=> Pyridoxal [periplasm]

174. Transport of Pyridoxal , periplasmatic
   Pyridoxal [periplasm] <=> Pyridoxal [cytoplasm]

175. pyruvate diffusion extracellular to periplasm
   Pyruvate [extracellular] <=> Pyruvate [periplasm]

176. Transport of Pyruvate Reversible via Proton Symport, periplasmatic
   H+ [periplasm] + Pyruvate [periplasm] <=> H+ [cytoplasm] + Pyruvate [cytoplasm]

177. Riboflavin diffusion extracellular to periplasm
   Riboflavin [extracellular] <=> Riboflavin [periplasm]

178. riboflavin transport in via proton symport reversible, periplasmatic
   H+ [periplasm] + Riboflavin [periplasm] <=> H+ [cytoplasm] + Riboflavin [cytoplasm]

179. L-serine diffusion extracellular to periplasm
   L-serine [extracellular] <=> L-serine [periplasm]

180. Major Facilitator (Mfs) Tcdb:2.A.18.8.1, periplasmatic
   H+ [periplasm] + L-serine [periplasm] => H+ [cytoplasm] + L-serine [cytoplasm]

181. Major Facilitator (Mfs) Tcdb:2.A.1.44.1, periplasmatic
   L-serine [periplasm] <=> L-serine [cytoplasm]

182. sulfate diffusion extracellular to periplasm
   sulfate [extracellular] <=> sulfate [periplasm]

183. sulfate transport in via proton symport, periplasmatic
   H+ [periplasm] + sulfate [periplasm] <=> H+ [cytoplasm] + sulfate [cytoplasm]

184. Spermidine diffusion extracellular to periplasm
   Spermidine [extracellular] <=> Spermidine [periplasm]

185. spermidine transport via ABC system, periplasmatic, EC 3.6.3.31
   ATP [cytoplasm] + H2O [cytoplasm] + Spermidine [periplasm] => ADP [cytoplasm] + H+ [cytoplasm] + phosphate [cytoplasm] + Spermidine [cytoplasm]

186. Succinate diffusion extracellular to periplasm
   Succinate [extracellular] <=> Succinate [periplasm]

187. succinate transport via proton symport, periplasmatic
   H+ [periplasm] + Succinate [periplasm] <=> H+ [cytoplasm] + Succinate [cytoplasm]

188. Taurine diffusion extracellular to periplasm
   Taurine [extracellular] <=> Taurine [periplasm]

189. Taurocholate diffusion extracellular to periplasm
   taurocholate [extracellular] <=> taurocholate [periplasm]

190. taurochenodeoxycholate diffusion extracellular to periplasm
   taurochenodeoxycholate [extracellular] <=> taurochenodeoxycholate [periplasm]

191. Taurodeoxycholic acid diffusion extracellular to periplasm
   Taurodeoxycholic acid [extracellular] <=> Taurodeoxycholic acid [periplasm]

192. Thiamin diffusion extracellular to periplasm
   Thiamin [extracellular] <=> Thiamin [periplasm]

193. Thiamine Transport in via Proton Antiport, periplasmatic
   H+ [cytoplasm] + Thiamin [periplasm] <=> H+ [periplasm] + Thiamin [cytoplasm]

194. Thymidine diffusion extracellular to periplasm
   Thymidine [extracellular] <=> Thymidine [periplasm]

195. Thymidine Transport in via Proton Symport Reversible, periplasmatic
   H+ [periplasm] + Thymidine [periplasm] <=> H+ [cytoplasm] + Thymidine [cytoplasm]

196. Urea diffusion extracellular to periplasm
   Urea [extracellular] <=> Urea [periplasm]

197. Urea Transport via Facilitate Diffusion, periplasmatic
   Urea [periplasm] <=> Urea [cytoplasm]

198. L-valine diffusion extracellular to periplasm
   L-valine [extracellular] <=> L-valine [periplasm]

199. L-valine reversible transport via proton symport, periplasmatic
   H+ [periplasm] + L-valine [periplasm] <=> H+ [cytoplasm] + L-valine [cytoplasm]

Subsystem: Transport, periplasmatic